One subsystem of . (ModelSEED/MicrobiomeNotebooks), a genome-scale metabolic model of Anaerotruncus colihominis DSM 17241: 8 reactions and 23 genes.
The model file names no subsystems; reactions are grouped by the subsystem or pathway that their identifiers have in BiGG, VMH, KEGG or MetaCyc, so a group may be only a fragment of its pathway.

- H+ + D-methylmalonyl-CoA → CO2 + Propionyl-CoA in the cytosol. (S)-methylmalonyl-CoA carboxy-lyase (propanoyl-CoA-forming) (EC 4.1.1.41, 4.1.1.94, 7.2.4.3), encoded by (NOEGFN_15690 or NOEGFN_15700) and NOEGFN_13165.
- Glycerone-phosphate → Phosphate + 2-Oxopropanal in the cytosol. glycerone-phosphate phosphate-lyase (methylglyoxal-forming) (EC 4.2.3.3), encoded by NOEGFN_16370.
- NADPH + H+ + 2-Oxopropanal ⇌ NADP + Acetol in the cytosol. aldose reductase (methylglyoxal) (EC 1.1.1.-), encoded by NOEGFN_01560 or NOEGFN_03225.
- ATP + Propionate → PPi + Propionyladenylate in the cytosol. ATP:propanoate adenylyltransferase (EC 6.2.1.1, 6.2.1.17), encoded by NOEGFN_03610.
- CoA + Propionyladenylate → AMP + H+ + Propionyl-CoA in the cytosol. Propionyladenylate:CoA propionyltransferase (EC 6.2.1.1, 6.2.1.17), encoded by NOEGFN_03610 or NOEGFN_01405 or NOEGFN_09495.
- ATP + CoA + Propionate → ADP + Phosphate + Propionyl-CoA in the cytosol. Propanoate:CoA ligase (ADP-forming) (EC 6.2.1.13), encoded by NOEGFN_03610.
- NADH + H+ + Propanal ⇌ NAD + Optal in the cytosol. Propane-1,3-diol:NAD+ 1-oxidoreductase (EC 1.1.1.1, 1.1.1.202), encoded by NOEGFN_01740 or NOEGFN_07540 or NOEGFN_14440 or NOEGFN_16500 or NOEGFN_17465.
- CoA + 2-Oxobutyrate + 2 Oxidizedferredoxin → CO2 + H+ + Propionyl-CoA + 2 Reducedferredoxin in the cytosol. 2-oxobutanoate:ferredoxin 2-oxidoreductase (CoA-propanoylating) (EC 1.2.7.1, 1.2.7.2), encoded by NOEGFN_16915 or ((NOEGFN_05975 or NOEGFN_09985) and (NOEGFN_05970 or NOEGFN_09980) and (NOEGFN_05965 or NOEGFN_09975) and (NOEGFN_05980 or NOEGFN_09990)).

Genes: NOEGFN_15690, NOEGFN_15700, NOEGFN_13165, NOEGFN_16370, NOEGFN_03610, NOEGFN_01405, NOEGFN_09495, NOEGFN_01560, NOEGFN_03225, NOEGFN_01740, NOEGFN_07540, NOEGFN_14440, NOEGFN_16500, NOEGFN_17465, NOEGFN_16915, NOEGFN_05975, NOEGFN_09985, NOEGFN_05970, NOEGFN_09980, NOEGFN_05965, NOEGFN_09975, NOEGFN_05980, NOEGFN_09990

Subsystem: Propanoate metabolism